AGORA2 Escherichia coli H591: Benzoate degradation
Organism: Escherichia coli H591
3 reactions and 2 genes.

reaction | equation | compartment | EC | gene rule | PMID
3OXCOAT: 3-oxoadipyl-CoA thiolase | CoA + 3-Oxoadipyl-CoA → Acetyl-CoA + Succinyl-CoA | cytosol | 2.3.1.174 | - | -
BZDIOLDH: 1,2-dihydrodihydroxybenzoate dehydrogenase | cis-1,2-dihydroxycyclohexa-3,5-diene-1-carboxylate + NAD+ → Catechol + CO2 + H+ + NADH | cytosol | 1.3.1.25 | WP_000347633.1 | -
BZLFCL: benzoylformate carboxy-lyase | Benzoylformate + H+ ⇌ Benzaldehyde + CO2 | cytosol | - | ECPG_RS14505 | -

Genes: WP_000347633.1, ECPG_RS14505